CH8-bin.22 (IdunBurgos/Enrichment_cultures_GEM_analysis): Histidine metabolism
Organism: an organism or community that the file does not name
10 reactions and 9 genes.
The model file names no subsystems; reactions are grouped by the subsystem or pathway that their identifiers have in BiGG, VMH, KEGG or MetaCyc, so a group may be only a fragment of its pathway.

- ATP + Alpha-D-Ribose 5-phosphate <-> AMP + H+ + 5-Phospho-alpha-D-ribose 1-diphosphate in the cytosol. Phosphoribosylpyrophosphate synthetase (EC 2.7.6.1), no gene assigned. MetaNetX MNXR103215.
- ATP + 5-Phospho-alpha-D-ribose 1-diphosphate -> Diphosphate + 1-(5-Phosphoribosyl)-ATP in the cytosol. ATP phosphoribosyltransferase (EC 2.4.2.17), encoded by gene1812. Rhea 18473, 18474; KEGG R01071; MetaNetX MNXR96132.
- H2O + 1-(5-Phosphoribosyl)-ATP -> H+ + Diphosphate + 1-(5-Phosphoribosyl)-AMP in the cytosol. Phosphoribosyl-ATP pyrophosphatase (EC 3.6.1.31), encoded by gene1512. Rhea 22828, 22829; KEGG R04035; MetaNetX MNXR103155.
- H2O + 1-(5-Phosphoribosyl)-AMP -> 1-(5-Phosphoribosyl)-5-[(5-phosphoribosylamino)methylideneamino]imidazole-4-carboxamide in the cytosol. Phosphoribosyl-AMP cyclohydrolase (EC 3.5.4.19), encoded by gene1512. Rhea 20049, 20050; KEGG R04037; MetaNetX MNXR103154.
- 1-(5-Phosphoribosyl)-5-[(5-phosphoribosylamino)methylideneamino]imidazole-4-carboxamide <-> 5-[(5-phospho-1-deoxyribulos-1-ylamino)methylideneamino]-1-(5-phosphoribosyl)imidazole-4-carboxamide in the cytosol. 1-(5-phosphoribosyl)-5-[(5-phosphoribosylamino)methylideneamino)imidazole-4-carboxamide isomerase (EC 5.3.1.16), encoded by gene2404. Rhea 15469, 15470; KEGG R04640; MetaNetX MNXR103169.
- L-Glutamine + 5-[(5-phospho-1-deoxyribulos-1-ylamino)methylideneamino]-1-(5-phosphoribosyl)imidazole-4-carboxamide -> 5-Amino-1-(5-Phospho-D-ribosyl)imidazole-4-carboxamide + D-erythro-1-(Imidazol-4-yl)glycerol 3-phosphate + L-Glutamate + H+ in the cytosol. Imidazole-glycerol-3-phosphate synthase (EC 2.4.2.-, 4.1.3.-), encoded by gene657 or gene864 or (gene657 and gene864). Rhea 24793, 24794; KEGG R04558; MetaNetX MNXR100811.
- D-erythro-1-(Imidazol-4-yl)glycerol 3-phosphate -> H2O + 3-(Imidazol-4-yl)-2-oxopropyl phosphate in the cytosol. Imidazoleglycerol-phosphate dehydratase (EC 4.2.1.19), encoded by gene158. Rhea 11040, 11041; KEGG R03457; MetaNetX MNXR100813.
- L-Glutamate + 3-(Imidazol-4-yl)-2-oxopropyl phosphate -> 2-Oxoglutarate + L-Histidinol phosphate in the cytosol. Histidinol-phosphate transaminase (EC 2.6.1.9), encoded by gene736. Rhea 23744, 23745; KEGG R03243; MetaNetX MNXR95852.
- H2O + L-Histidinol phosphate -> L-Histidinol + Phosphate in the cytosol. Histidinol-phosphatase (EC 3.1.3.15), encoded by gene1178. Rhea 14465, 14466; KEGG R03013; MetaNetX MNXR100642.
- H2O + L-Histidinol + 2 NAD+ -> 3 H+ + L-Histidine + 2 NADH in the cytosol. Histidinol dehydrogenase (EC 1.1.1.23), encoded by gene914. Rhea 20641, 20642; KEGG R01158; MetaNetX MNXR100587.